AGORA2 Bacteroides fragilis CL07T12C05: Glycerophospholipid metabolism
Organism: Bacteroides fragilis CL07T12C05
131 reactions and 49 genes.

reaction | equation | compartment | EC | gene rule | PMID
AAGCPT: CDPcholine:1-alkenyl-2-acylglycerol cholinephosphotransferase | 1-Alkenyl-2-acylglycerol + CDPcholine ⇌ Choline plasmalogen + CMP + H+ | cytosol | - | WP_005793621.1 | -
AGPAT120: 1-tetradecanoyl-sn-glycerol 3-phosphate O-acyltransferase (n-C12:0) | 1-acyl-sn-glycerol 3-phosphate(2-) + Dodecanoyl-ACP (n-C12:0ACP) → acyl carrier protein + 1,2-didodecanoyl-sn-glycerol 3-phosphate | cytosol | 2.3.1.51 | WP_005789007.1 or HMPREF1056_RS04140 or HMPREF1056_RS07495 | -
2MBCOATA: 2-methylbutanoyl-CoA[acyl-carrier-protein] transferase | 2-methylbutanoyl-CoA(4-) + acyl carrier protein ⇌ 2-methylbutanoyl-ACP,2-methylbutyryl-ACP + CoA | cytosol | 2.3.1.180 | WP_005793967.1 or HMPREF1056_RS10370 | -
AIHPDCOATA: 14-methyl-hexa-decanoyl-ACP[acyl-carrier-protein] transferase | 14-methyl-hexa-decanoyl-ACP + CoA ⇌ acyl carrier protein + fa12coa,Anteiso-C17:0 CoA Anteisoheptadecanoyl-CoA | cytosol | 2.3.1.180 | WP_005793967.1 or HMPREF1056_RS10370 | -
AIPDCOATA: 12-methyl-tetra-decanoyl-ACP[acyl-carrier-protein] transferase | 12-methyl-tetra-decanoyl-ACP + CoA ⇌ acyl carrier protein + fa4coa,Anteiso-C15:0 CoA Anteisopentadecanoyl-CoA | cytosol | 2.3.1.180 | WP_005793967.1 or HMPREF1056_RS10370 | -
IBCOATA: 2-methylpropionyl-CoA[acyl-carrier-protein] transferase | acyl carrier protein + isobutyryl-CoA(4-) ⇌ 2-methylpropionyl-ACP,isobutyryl-ACP + CoA | cytosol | 2.3.1.180 | HMPREF1056_RS10370 or WP_005793967.1 | -
IHDCOATA: 14-methyl-pentadecanoyl-ACP[acyl-carrier-protein] transferase | 14-methyl-pentadecanoyl-ACP + CoA ⇌ acyl carrier protein + fa6coa,Iso-C16:0 CoA Isohexadecanoyl-CoA | cytosol | 2.3.1.180 | WP_005793967.1 or HMPREF1056_RS10370 | -
IHPDCOATA: 15-methyl-hexa-decanoyl-ACP[acyl-carrier-protein] transferase | 15-methyl-hexa-decanoyl-ACP + CoA ⇌ acyl carrier protein + fa11coa, Iso-C17:0 CoA Isoheptadecanoyl-CoA | cytosol | 2.3.1.180 | HMPREF1056_RS10370 or WP_005793967.1 | -
IPDCOATA: 13-methyl-tetra-decanoyl-ACP[acyl-carrier-protein] transferase | 13-methyl-tetra-decanoyl-ACP + CoA ⇌ acyl carrier protein + fa3coa,Iso-C15:0 CoA Isopentadecanoyl-CoA | cytosol | 2.3.1.180 | WP_005793967.1 or HMPREF1056_RS10370 | -
ITDCOATA: 12-methyl-tridecanoyl-ACP[acyl-carrier-protein] transferase | 12-methyl-tridecanoyl-ACP + CoA ⇌ acyl carrier protein + fa1coa,Iso-C14:0 CoA Isotetradecanoyl-CoA | cytosol | 2.3.1.180 | HMPREF1056_RS10370 or WP_005793967.1 | -
IVCOATA: 3-methylbutanoyl-CoA[acyl-carrier-protein] transferase | acyl carrier protein + Isovaleryl-CoA ⇌ 3-methylbutanoyl-ACP,isovaleryl-ACP + CoA | cytosol | 2.3.1.180 | HMPREF1056_RS10370 or WP_005793967.1 | -
PMTCOATA: hexadecanoyl-ACP[acyl-carrier-protein] transferase | CoA + Palmitoyl-ACP (n-C16:0ACP) ⇌ acyl carrier protein + Palmitoyl-CoA (n-C16:0CoA) | cytosol | 2.3.1.180 | HMPREF1056_RS10370 or WP_005793967.1 | -
STCOATA: stearyl-ACP[acyl-carrier-protein] transferase | CoA + Octadecanoyl-ACP (n-C18:0ACP) ⇌ acyl carrier protein + Stearoyl-CoA (n-C18:0CoA) | cytosol | 2.3.1.180 | WP_005793967.1 or HMPREF1056_RS10370 | -
TDCOATA: tetradecanoyl-ACP[acyl-carrier-protein] transferase | CoA + Myristoyl-ACP (n-C14:0ACP) ⇌ acyl carrier protein + Tetradecanoyl-CoA (n-C14:0CoA) | cytosol | 2.3.1.180 | HMPREF1056_RS10370 or WP_005793967.1 | -
ACOAAGPAT140: myristoyl-1-acylglycerol-3-phosphate O-acyltransferase | 1-tetradecanoyl-sn-glycerol 3-phosphate + Tetradecanoyl-CoA (n-C14:0CoA) → CoA + 1,2-ditetradecanoyl-sn-glycerol 3-phosphate | cytosol | 2.3.1.51 | HMPREF1056_RS07495 or HMPREF1056_RS04140 or WP_005789007.1 | -
DASYN140: CDP-diacylglycerol synthetase (n-C14:0) | CTP + H+ + 1,2-ditetradecanoyl-sn-glycerol 3-phosphate → CDP-1,2-ditetradecanoylglycerol + Diphosphate | cytosol | 2.7.7.41 | HMPREF1056_RS07490 or HMPREF1056_RS18200 or WP_005790388.1 or WP_005796208.1 | -
PGSA140: Phosphatidylglycerol synthase (n-C14:0) | CDP-1,2-ditetradecanoylglycerol + Glycerol 3-phosphate → CMP + H+ + Phosphatidylglycerophosphate (ditetradecanoyl, n-C14:0) | cytosol | 2.7.8.5 | HMPREF1056_RS07485 or WP_005790391.1 | -
PSSA140: Phosphatidylserine syntase (n-C14:0) | CDP-1,2-ditetradecanoylglycerol + L-serine → CMP + H+ + phosphatidylserine (ditetradecanoyl, n-C14:0) | cytosol | 2.7.8.8 | HMPREF1056_RS18545 or WP_005784737.1 | -
PSD140: Phosphatidylserine decarboxylase (n-C14:0) | H+ + phosphatidylserine (ditetradecanoyl, n-C14:0) → CO2 + phosphatidylethanolamine (ditetradecanoyl, n-C14:0) | cytosol | 4.1.1.65 | HMPREF1056_RS18540 | -
ACOAAGPAT180: stearoyl-1-acylglycerol-3-phosphate O-acyltransferase | 1-octadecanoyl-sn-glycerol 3-phosphate + Stearoyl-CoA (n-C18:0CoA) → CoA + 1,2-dioctadecanoyl-sn-glycerol 3-phosphate | cytosol | 2.3.1.51 | WP_005789007.1 or HMPREF1056_RS04140 or HMPREF1056_RS07495 | -
DASYN180: CDP-diacylglycerol synthetase (n-C18:0) | CTP + H+ + 1,2-dioctadecanoyl-sn-glycerol 3-phosphate → CDP-1,2-dioctadecanoylglycerol + Diphosphate | cytosol | 2.7.7.41 | HMPREF1056_RS18200 or HMPREF1056_RS07490 or WP_005790388.1 or WP_005796208.1 | -
PGSA180: Phosphatidylglycerol synthase (n-C18:0) | CDP-1,2-dioctadecanoylglycerol + Glycerol 3-phosphate → CMP + H+ + Phosphatidylglycerophosphate (dioctadecanoyl, n-C18:0) | cytosol | 2.7.8.5 | WP_005790391.1 or HMPREF1056_RS07485 | -
PGPP180: phosphatidylglycerol phosphate phosphatase (n-C18:0) | H2O + Phosphatidylglycerophosphate (dioctadecanoyl, n-C18:0) → Phosphatidylglycerol (dioctadecanoyl, n-C18:0) + phosphate | cytosol | 3.1.3.27 | - | -
CLPNS180: stearoyl-cardiolipin synthase | 2 Phosphatidylglycerol (dioctadecanoyl, n-C18:0) ⇌ cardiolipin (tetraoctadecanoyl, n-C18:0) + Glycerol | cytosol | 2.7.8.- | HMPREF1056_RS06920 or HMPREF1056_RS18320 | -
CLPNS140: myristoyl-cardiolipin synthase | 2 Phosphatidylglycerol (ditetradecanoyl, n-C14:0) ⇌ cardiolipin (tetratetradecanoyl, n-C14:0) + Glycerol | cytosol | 2.7.8.- | HMPREF1056_RS18320 or HMPREF1056_RS06920 | -
CLPNS160: palmitoyl-cardiolipin synthase | 2 Phosphatidylglycerol (dihexadecanoyl, n-C16:0) ⇌ cardiolipin (tetrahexadecanoyl, n-C16:0) + Glycerol | cytosol | 2.7.8.- | HMPREF1056_RS06920 or HMPREF1056_RS18320 | -
CLPNSAI15: anteisopentadecanoyl-cardiolipin synthase | 2 Phosphatidylglycerol (12-methyl-tetradecanoyl, anteiso-C15) ⇌ cardiolipin (12-methyl-tetradecanoyl, anteiso-C15) + Glycerol | cytosol | 2.7.8.- | HMPREF1056_RS18320 or HMPREF1056_RS06920 | -
CLPNSAI17: anteisoheptadecanoyl-cardiolipin synthase | 2 Phosphatidylglycerol (14-methyl-hexadecanoyl, anteiso-C17) ⇌ cardiolipin (14-methyl-hexadecanoyl, anteiso-C17) + Glycerol | cytosol | 2.7.8.- | HMPREF1056_RS18320 or HMPREF1056_RS06920 | -
CLPNSI14: isotetradecanoyl-cardiolipin synthase | 2 Phosphatidylglycerol (12-methyltridecanoyl, iso-C14) ⇌ cardiolipin (12-methyl-tridecanoyl, iso-C14) + Glycerol | cytosol | 2.7.8.- | HMPREF1056_RS06920 or HMPREF1056_RS18320 | -
CLPNSI15: isopentadecanoyl-cardiolipin synthase | 2 Phosphatidylglycerol (13-methyltetradecanoyl, iso-C15) ⇌ cardiolipin (13-methyl-tetradecanoyl, iso-C15) + Glycerol | cytosol | 2.7.8.- | HMPREF1056_RS18320 or HMPREF1056_RS06920 | -
CLPNSI16: isohexadecanoyl-cardiolipin synthase | 2 Phosphatidylglycerol (14-methylpentadecanoyl, iso-C16) ⇌ cardiolipin (14-methyl-pentadecanoyl, iso-C16) + Glycerol | cytosol | 2.7.8.- | HMPREF1056_RS18320 or HMPREF1056_RS06920 | -
CLPNSI17: isoheptadecanoyl-cardiolipin synthase | 2 Phosphatidylglycerol (15-methyl-hexadecanoyl, iso-C17) ⇌ cardiolipin (15-methyl-hexadecanoyl, iso-C17) + Glycerol | cytosol | 2.7.8.- | HMPREF1056_RS06920 or HMPREF1056_RS18320 | -
PSSA180: Phosphatidylserine syntase (n-C18:0) | CDP-1,2-dioctadecanoylglycerol + L-serine → CMP + H+ + phosphatidylserine (dioctadecanoyl, n-C18:0) | cytosol | 2.7.8.8 | WP_005784737.1 or HMPREF1056_RS18545 | -
PSD180: Phosphatidylserine decarboxylase (n-C18:0) | H+ + phosphatidylserine (dioctadecanoyl, n-C18:0) → CO2 + phosphatidylethanolamine (dioctadecanoyl, n-C18:0) | cytosol | 4.1.1.65 | HMPREF1056_RS18540 | -
ACOAAGPAT160: palmitoyl-1-acylglycerol-3-phosphate O-acyltransferase | 1-hexadecanoyl-sn-glycerol 3-phosphate + Palmitoyl-CoA (n-C16:0CoA) → CoA + 1,2-dihexadecanoyl-sn-glycerol 3-phosphate | cytosol | 2.3.1.51 | WP_005789007.1 or HMPREF1056_RS07495 or HMPREF1056_RS04140 | -
DASYN160: CDP-diacylglycerol synthetase (n-C16:0) | CTP + H+ + 1,2-dihexadecanoyl-sn-glycerol 3-phosphate → CDP-1,2-dihexadecanoylglycerol + Diphosphate | cytosol | 2.7.7.41 | HMPREF1056_RS07490 or HMPREF1056_RS18200 or WP_005796208.1 or WP_005790388.1 | -
PGSA160: Phosphatidylglycerol synthase (n-C16:0) | CDP-1,2-dihexadecanoylglycerol + Glycerol 3-phosphate → CMP + H+ + Phosphatidylglycerophosphate (dihexadecanoyl, n-C16:0) | cytosol | 2.7.8.5 | WP_005790391.1 or HMPREF1056_RS07485 | -
PSSA160: Phosphatidylserine syntase (n-C16:0) | CDP-1,2-dihexadecanoylglycerol + L-serine → CMP + H+ + phosphatidylserine (dihexadecanoyl, n-C16:0) | cytosol | 2.7.8.8 | HMPREF1056_RS18545 or WP_005784737.1 | -
PSD160: Phosphatidylserine decarboxylase (n-C16:0) | H+ + phosphatidylserine (dihexadecanoyl, n-C16:0) → CO2 + phosphatidylethanolamine (dihexadecanoyl, n-C16:0) | cytosol | 4.1.1.65 | HMPREF1056_RS18540 | -
ACOAAGPATI14: isotetradecanoyl-1-acylglycerol-3-phosphate O-acyltransferase | 1-isotetradecanoyl-sn-glycerol 3-phosphate (12-methyl-tridecanoyl, iso-C14) + fa1coa,Iso-C14:0 CoA Isotetradecanoyl-CoA → CoA + H+ + 1,2-diisotetradecanoyl-sn-glycerol 3-phosphate (12-methyl-tridecanoyl, iso-C14) | cytosol | 2.3.1.51 | WP_005789007.1 or HMPREF1056_RS04140 or HMPREF1056_RS07495 | -
DASYNI14: isotetradecanoyl-phosphatidate cytidylyltransferase | CTP + H+ + 1,2-diisotetradecanoyl-sn-glycerol 3-phosphate (12-methyl-tridecanoyl, iso-C14) → CDP-1,2-diisotetradecanoylglycerol (12-methyl-tridecanoyl, iso-C14) + Diphosphate | cytosol | 2.7.7.41 | HMPREF1056_RS07490 or HMPREF1056_RS18200 or WP_005790388.1 or WP_005796208.1 | -
PGSAI14: isotetradecanoyl-CDPdiacylglycerolsn-glycerol-3-phosphate 3-phosphatidyltransferase | CDP-1,2-diisotetradecanoylglycerol (12-methyl-tridecanoyl, iso-C14) + Glycerol 3-phosphate → CMP + H+ + Phosphatidylglycerophosphate (12-methyltridecanoyl, iso-C14) | cytosol | 2.7.8.5 | HMPREF1056_RS07485 or WP_005790391.1 | -
PSSAI14: isotetradecanoyl-CDPdiacylglycerol-serine O-phosphatidyltransferase | CDP-1,2-diisotetradecanoylglycerol (12-methyl-tridecanoyl, iso-C14) + L-serine → CMP + H+ + Phosphatidylserine (12-methyl-tridecanoyl, iso-C14) | cytosol | 2.7.8.8 | HMPREF1056_RS18545 or WP_005784737.1 | -
PSDI14: isotetradecanoyl-phosphatidylserine decarboxylase | H+ + Phosphatidylserine (12-methyl-tridecanoyl, iso-C14) → CO2 + Phosphatidylethanolamine (12-methyl-tridecanoyl, iso-C14) | cytosol | 4.1.1.65 | HMPREF1056_RS18540 | -
ACOAAGPATI15: isopentadecanoyl-1-acylglycerol-3-phosphate O-acyltransferase | 1-isopentadecanoyl-sn-glycerol 3-phosphate (13-methyl-tetradecanoyl, iso-C15) + fa3coa,Iso-C15:0 CoA Isopentadecanoyl-CoA → CoA + H+ + 1,2-diisopentadecanoyl-sn-glycerol 3-phosphate (13-methyl-tetradecanoyl, iso-C15) | cytosol | 2.3.1.51 | WP_005789007.1 or HMPREF1056_RS04140 or HMPREF1056_RS07495 | -
DASYNI15: isopentadecanoyl-phosphatidate cytidylyltransferase | CTP + H+ + 1,2-diisopentadecanoyl-sn-glycerol 3-phosphate (13-methyl-tetradecanoyl, iso-C15) → CDP-1,2-diisopentadecanoylglycerol (13-methyl-tetradecanoyl, iso-C15) + Diphosphate | cytosol | 2.7.7.41 | HMPREF1056_RS07490 or HMPREF1056_RS18200 or WP_005790388.1 or WP_005796208.1 | -
PGSAI15: isopentadecanoyl-CDPdiacylglycerolsn-glycerol-3-phosphate 3-phosphatidyltransferase | CDP-1,2-diisopentadecanoylglycerol (13-methyl-tetradecanoyl, iso-C15) + Glycerol 3-phosphate → CMP + H+ + Phosphatidylglycerophosphate (13-methyltetradecanoyl, iso-C15) | cytosol | 2.7.8.5 | WP_005790391.1 or HMPREF1056_RS07485 | -
PSSAI15: isopentadecanoyl-CDPdiacylglycerol-serine O-phosphatidyltransferase | CDP-1,2-diisopentadecanoylglycerol (13-methyl-tetradecanoyl, iso-C15) + L-serine → CMP + H+ + Phosphatidylserine (13-methyl-tetradecanoyl, iso-C15) | cytosol | 2.7.8.8 | WP_005784737.1 or HMPREF1056_RS18545 | -
PSDI15: isopentadecanoyl-phosphatidylserine decarboxylase | H+ + Phosphatidylserine (13-methyl-tetradecanoyl, iso-C15) → CO2 + Phosphatidylethanolamine (13-methyl-tetradecanoyl, iso-C15) | cytosol | 4.1.1.65 | HMPREF1056_RS18540 | -
ACOAAGPATI17: isoheptadecanoyl-1-acylglycerol-3-phosphate O-acyltransferase | 1-isoheptadecanoyl-sn-glycerol 3-phosphate (15-methyl-hexadecanoyl, iso-C17) + fa11coa, Iso-C17:0 CoA Isoheptadecanoyl-CoA → CoA + 1,2-diisoheptadecanoyl-sn-glycerol 3-phosphate (15-methyl-hexadecanoyl, iso-C17) | cytosol | 2.3.1.51 | HMPREF1056_RS07495 or HMPREF1056_RS04140 or WP_005789007.1 | -
DASYNI17: isoheptadecanoyl-phosphatidate cytidylyltransferase | CTP + H+ + 1,2-diisoheptadecanoyl-sn-glycerol 3-phosphate (15-methyl-hexadecanoyl, iso-C17) → CDP-1,2-diisoheptadecanoylglycerol (15-methyl-hexadecanoyl, iso-C17) + Diphosphate | cytosol | 2.7.7.41 | HMPREF1056_RS07490 or HMPREF1056_RS18200 or WP_005790388.1 or WP_005796208.1 | -
PGSAI17: isoheptadecanoyl-CDPdiacylglycerolsn-glycerol-3-phosphate 3-phosphatidyltransferase | CDP-1,2-diisoheptadecanoylglycerol (15-methyl-hexadecanoyl, iso-C17) + Glycerol 3-phosphate → CMP + H+ + Phosphatidylglycerophosphate (15-methyl-hexadecanoyl, iso-C17) | cytosol | 2.7.8.5 | HMPREF1056_RS07485 or WP_005790391.1 | -
PGPPI17: isoheptadecanoyl-Phosphatidylglycerophosphate phosphohydrolase | H2O + Phosphatidylglycerophosphate (15-methyl-hexadecanoyl, iso-C17) → Phosphatidylglycerol (15-methyl-hexadecanoyl, iso-C17) + phosphate | cytosol | 3.1.3.27 | - | -
PSSAI17: isoheptadecanoyl-CDPdiacylglycerol-serine O-phosphatidyltransferase | CDP-1,2-diisoheptadecanoylglycerol (15-methyl-hexadecanoyl, iso-C17) + L-serine → CMP + H+ + Phosphatidylserine (15-methyl-hexadecanoyl, iso-C17) | cytosol | 2.7.8.8 | WP_005784737.1 or HMPREF1056_RS18545 | -
PSDI17: isoheptadecanoyl-phosphatidylserine decarboxylase | H+ + Phosphatidylserine (15-methyl-hexadecanoyl, iso-C17) → CO2 + Phosphatidylethanolamine (15-methyl-hexadecanoyl, iso-C17) | cytosol | 4.1.1.65 | HMPREF1056_RS18540 | -
G3PATI17: isoheptadecanoyl-glycerol-3-phosphate O-acyltransferase | Glycerol 3-phosphate + fa11coa, Iso-C17:0 CoA Isoheptadecanoyl-CoA → 1-isoheptadecanoyl-sn-glycerol 3-phosphate (15-methyl-hexadecanoyl, iso-C17) + CoA | cytosol | 2.3.1.15 | - | -
ACOAAGPATI16: isohexadecanoyl-1-acylglycerol-3-phosphate O-acyltransferase | 1-isohexadecanoyl-sn-glycerol 3-phosphate (14-methyl-pentadecanoyl, iso-C16) + fa6coa,Iso-C16:0 CoA Isohexadecanoyl-CoA → CoA + H+ + 1,2-diisohexadecanoyl-sn-glycerol 3-phosphate (14-methyl-pentadecanoyl, iso-C16) | cytosol | 2.3.1.51 | WP_005789007.1 or HMPREF1056_RS07495 or HMPREF1056_RS04140 | -
DASYNI16: isohexadecanoyl-phosphatidate cytidylyltransferase | CTP + H+ + 1,2-diisohexadecanoyl-sn-glycerol 3-phosphate (14-methyl-pentadecanoyl, iso-C16) → CDP-1,2-diisohexadecanoylglycerol (14-methyl-pentadecanoyl, iso-C16) + Diphosphate | cytosol | 2.7.7.41 | WP_005796208.1 or WP_005790388.1 or HMPREF1056_RS07490 or HMPREF1056_RS18200 | -
PGSAI16: isohexadecanoyl-CDPdiacylglycerolsn-glycerol-3-phosphate 3-phosphatidyltransferase | CDP-1,2-diisohexadecanoylglycerol (14-methyl-pentadecanoyl, iso-C16) + Glycerol 3-phosphate → CMP + H+ + Phosphatidylglycerophosphate (14-methylpentadecanoyl, iso-C16) | cytosol | 2.7.8.5 | WP_005790391.1 or HMPREF1056_RS07485 | -
PSSAI16: isohexadecanoyl-CDPdiacylglycerol-serine O-phosphatidyltransferase | CDP-1,2-diisohexadecanoylglycerol (14-methyl-pentadecanoyl, iso-C16) + L-serine → CMP + H+ + Phosphatidylserine (14-methyl-pentadecanoyl, iso-C16) | cytosol | 2.7.8.8 | WP_005784737.1 or HMPREF1056_RS18545 | -
PSDI16: isohexadecanoyl-phosphatidylserine decarboxylase | H+ + Phosphatidylserine (14-methyl-pentadecanoyl, iso-C16) → CO2 + Phosphatidylethanolamine (14-methyl-pentadecanoyl, iso-C16) | cytosol | 4.1.1.65 | HMPREF1056_RS18540 | -
ACOAAGPATAI15: anteisopentadecanoyl-1-acylglycerol-3-phosphate O-acyltransferase | 1-anteisopentadecanoyl-sn-glycerol 3-phosphate (12-methyl-tetradecanoyl, anteiso-C15) + fa4coa,Anteiso-C15:0 CoA Anteisopentadecanoyl-CoA → CoA + H+ + 1,2-dianteisopentadecanoyl-sn-glycerol 3-phosphate (12-methyl-tetradecanoyl, anteiso-C15) | cytosol | 2.3.1.51 | HMPREF1056_RS04140 or HMPREF1056_RS07495 or WP_005789007.1 | -
DASYNAI15: anteisopentadecanoyl-phosphatidate cytidylyltransferase | CTP + H+ + 1,2-dianteisopentadecanoyl-sn-glycerol 3-phosphate (12-methyl-tetradecanoyl, anteiso-C15) → CDP-1,2-dianteisopentadecanoylglycerol (12-methyl-tetradecanoyl, anteiso-C15) + Diphosphate | cytosol | 2.7.7.41 | HMPREF1056_RS18200 or HMPREF1056_RS07490 or WP_005796208.1 or WP_005790388.1 | -
PGSAAI15: anteisopentadecanoyl-CDPdiacylglycerolsn-glycerol-3-phosphate 3-phosphatidyltransferase | CDP-1,2-dianteisopentadecanoylglycerol (12-methyl-tetradecanoyl, anteiso-C15) + Glycerol 3-phosphate → CMP + H+ + Phosphatidylglycerophosphate (12-methyl-tetradecanoyl, anteiso-C15) | cytosol | 2.7.8.5 | HMPREF1056_RS07485 or WP_005790391.1 | -
PSSAAI15: anteisopentadecanoyl-CDPdiacylglycerol-serine O-phosphatidyltransferase | CDP-1,2-dianteisopentadecanoylglycerol (12-methyl-tetradecanoyl, anteiso-C15) + L-serine → CMP + H+ + Phosphatidylserine (12-methyl-tetradecanoyl, anteiso-C15) | cytosol | 2.7.8.8 | WP_005784737.1 or HMPREF1056_RS18545 | -
PSDAI15: anteisopentadecanoyl-phosphatidylserine decarboxylase | H+ + Phosphatidylserine (12-methyl-tetradecanoyl, anteiso-C15) → CO2 + Phosphatidylethanolamine (12-methyl-tetradecanoyl, anteiso-C15) | cytosol | 4.1.1.65 | HMPREF1056_RS18540 | -
ACOAAGPATAI17: anteisoheptadecanoyl-1-acylglycerol-3-phosphate O-acyltransferase | 1-anteisoheptadecanoyl-sn-glycerol 3-phosphate (14-methyl-hexadecanoyl, anteiso-C17) + fa12coa,Anteiso-C17:0 CoA Anteisoheptadecanoyl-CoA → CoA + 1,2-dianteisoheptadecanoyl-sn-glycerol 3-phosphate (14-methyl-hexadecanoyl, anteiso-C17) | cytosol | 2.3.1.51 | HMPREF1056_RS07495 or HMPREF1056_RS04140 or WP_005789007.1 | -
DASYNAI17: anteisoheptadecanoyl-phosphatidate cytidylyltransferase | CTP + H+ + 1,2-dianteisoheptadecanoyl-sn-glycerol 3-phosphate (14-methyl-hexadecanoyl, anteiso-C17) → CDP-1,2-dianteisoheptadecanoylglycerol (14-methyl-hexadecanoyl, anteiso-C17) + Diphosphate | cytosol | 2.7.7.41 | HMPREF1056_RS18200 or HMPREF1056_RS07490 or WP_005790388.1 or WP_005796208.1 | -
PGSAAI17: anteisoheptadecanoyl-CDPdiacylglycerolsn-glycerol-3-phosphate 3-phosphatidyltransferase | CDP-1,2-dianteisoheptadecanoylglycerol (14-methyl-hexadecanoyl, anteiso-C17) + Glycerol 3-phosphate → CMP + H+ + Phosphatidylglycerophosphate (14-methyl-hexadecanoyl, anteiso-C17) | cytosol | 2.7.8.5 | WP_005790391.1 or HMPREF1056_RS07485 | -
PGPPAI17: anteisoheptadecanoyl-Phosphatidylglycerophosphate phosphohydrolase | H2O + Phosphatidylglycerophosphate (14-methyl-hexadecanoyl, anteiso-C17) → Phosphatidylglycerol (14-methyl-hexadecanoyl, anteiso-C17) + phosphate | cytosol | 3.1.3.27 | - | -
PSSAAI17: anteisoheptadecanoyl-CDPdiacylglycerol-serine O-phosphatidyltransferase | CDP-1,2-dianteisoheptadecanoylglycerol (14-methyl-hexadecanoyl, anteiso-C17) + L-serine → CMP + H+ + Phosphatidylserine (14-methyl-hexadecanoyl, anteiso-C17) | cytosol | 2.7.8.8 | WP_005784737.1 or HMPREF1056_RS18545 | -
PSDAI17: anteisoheptadecanoyl-phosphatidylserine decarboxylase | H+ + Phosphatidylserine (14-methyl-hexadecanoyl, anteiso-C17) → CO2 + Phosphatidylethanolamine (14-methyl-hexadecanoyl, anteiso-C17) | cytosol | 4.1.1.65 | HMPREF1056_RS18540 | -
G3PATAI17: anteisoheptadecanoyl-glycerol-3-phosphate O-acyltransferase | fa12coa,Anteiso-C17:0 CoA Anteisoheptadecanoyl-CoA + Glycerol 3-phosphate → 1-anteisoheptadecanoyl-sn-glycerol 3-phosphate (14-methyl-hexadecanoyl, anteiso-C17) + CoA | cytosol | 2.3.1.15 | - | -
DASYN120: CDP-diacylglycerol synthetase (n-C12:0) | CTP + H+ + 1,2-didodecanoyl-sn-glycerol 3-phosphate → CDP-1,2-didodecanoylglycerol + Diphosphate | cytosol | 2.7.7.41 | HMPREF1056_RS07490 or HMPREF1056_RS18200 or WP_005790388.1 or WP_005796208.1 | -
PGSA120: Phosphatidylglycerol synthase (n-C12:0) | CDP-1,2-didodecanoylglycerol + Glycerol 3-phosphate → CMP + H+ + Phosphatidylglycerophosphate (didodecanoyl, n-C12:0) | cytosol | 2.7.8.5 | WP_005790391.1 or HMPREF1056_RS07485 | -
PSSA120: Phosphatidylserine syntase (n-C12:0) | CDP-1,2-didodecanoylglycerol + L-serine → CMP + H+ + phosphatidylserine (didodecanoyl, n-C12:0) | cytosol | 2.7.8.8 | WP_005784737.1 or HMPREF1056_RS18545 | -
PSD120: Phosphatidylserine decarboxylase (n-C12:0) | H+ + phosphatidylserine (didodecanoyl, n-C12:0) → CO2 + phosphatidylethanolamine (didodecanoyl, n-C12:0) | cytosol | 4.1.1.65 | HMPREF1056_RS18540 | -
AGPAT140: 1-tetradecanoyl-sn-glycerol 3-phosphate O-acyltransferase (n-C14:0) | 1-tetradecanoyl-sn-glycerol 3-phosphate + Myristoyl-ACP (n-C14:0ACP) → acyl carrier protein + 1,2-ditetradecanoyl-sn-glycerol 3-phosphate | cytosol | 2.3.1.51 | WP_005789007.1 or HMPREF1056_RS04140 or HMPREF1056_RS07495 | -
AGPAT141: 1-tetradec-7-enoyl-sn-glycerol 3-phosphate O-acyltransferase (n-C14:1) | 1-tetradec-7-enoyl-sn-glycerol 3-phosphate + cis-tetradec-7-enoyl-[acyl-carrier protein] (n-C14:1) → acyl carrier protein + 1,2-ditetradec-7-enoyl-sn-glycerol 3-phosphate | cytosol | 2.3.1.51 | HMPREF1056_RS07495 or HMPREF1056_RS04140 or WP_005789007.1 | -
DASYN141: CDP-diacylglycerol synthetase (n-C14:1) | CTP + H+ + 1,2-ditetradec-7-enoyl-sn-glycerol 3-phosphate → CDP-1,2-ditetradec-7-enoylglycerol + Diphosphate | cytosol | 2.7.7.41 | WP_005796208.1 or WP_005790388.1 or HMPREF1056_RS07490 or HMPREF1056_RS18200 | -
PGSA141: Phosphatidylglycerol synthase (n-C14:1) | CDP-1,2-ditetradec-7-enoylglycerol + Glycerol 3-phosphate → CMP + H+ + Phosphatidylglycerophosphate (ditetradec-7-enoyl, n-C14:1) | cytosol | 2.7.8.5 | WP_005790391.1 or HMPREF1056_RS07485 | -
PSSA141: Phosphatidylserine syntase (n-C14:1) | CDP-1,2-ditetradec-7-enoylglycerol + L-serine → CMP + H+ + phosphatidylserine (ditetradec-7-enoyl, n-C14:1) | cytosol | 2.7.8.8 | HMPREF1056_RS18545 or WP_005784737.1 | -
PSD141: Phosphatidylserine decarboxylase (n-C14:1) | H+ + phosphatidylserine (ditetradec-7-enoyl, n-C14:1) → CO2 + phosphatidylethanolamine (ditetradec-7-enoyl, n-C14:1) | cytosol | 4.1.1.65 | HMPREF1056_RS18540 | -
AGPAT160: 1-hexadecanoyl-sn-glycerol 3-phosphate O-acyltransferase (n-C16:0) | 1-hexadecanoyl-sn-glycerol 3-phosphate + Palmitoyl-ACP (n-C16:0ACP) → acyl carrier protein + 1,2-dihexadecanoyl-sn-glycerol 3-phosphate | cytosol | 2.3.1.51 | HMPREF1056_RS04140 or HMPREF1056_RS07495 or WP_005789007.1 | -
AGPAT161: 1-hexadec-7-enoyl-sn-glycerol 3-phosphate O-acyltransferase (n-C16:1) | 1-hexadec-9-enoyl-sn-glycerol 3-phosphate + cis-hexadec-9-enoyl-[acyl-carrier protein] (n-C16:1) → acyl carrier protein + 1,2-dihexadec-9-enoyl-sn-glycerol 3-phosphate | cytosol | 2.3.1.51 | HMPREF1056_RS04140 or HMPREF1056_RS07495 or WP_005789007.1 | -
DASYN161: CDP-diacylglycerol synthetase (n-C16:1) | CTP + H+ + 1,2-dihexadec-9-enoyl-sn-glycerol 3-phosphate → CDP-1,2-dihexadec-9-enoylglycerol + Diphosphate | cytosol | 2.7.7.41 | WP_005796208.1 or WP_005790388.1 or HMPREF1056_RS18200 or HMPREF1056_RS07490 | -
PGSA161: Phosphatidylglycerol synthase (n-C16:1) | CDP-1,2-dihexadec-9-enoylglycerol + Glycerol 3-phosphate → CMP + H+ + Phosphatidylglycerophosphate (dihexadec-9-enoyl, n-C16:1) | cytosol | 2.7.8.5 | WP_005790391.1 or HMPREF1056_RS07485 | -
PSSA161: Phosphatidylserine syntase (n-C16:1) | CDP-1,2-dihexadec-9-enoylglycerol + L-serine → CMP + H+ + phosphatidylserine (dihexadec-9-enoyl, n-C16:1) | cytosol | 2.7.8.8 | WP_005784737.1 or HMPREF1056_RS18545 | -
PSD161: Phosphatidylserine decarboxylase (n-C16:1) | H+ + phosphatidylserine (dihexadec-9-enoyl, n-C16:1) → CO2 + phosphatidylethanolamine (dihexadec-9enoyl, n-C16:1) | cytosol | 4.1.1.65 | HMPREF1056_RS18540 | -
AGPAT180: 1-octadecanoyl-sn-glycerol 3-phosphate O-acyltransferase (n-C18:0) | 1-octadecanoyl-sn-glycerol 3-phosphate + Octadecanoyl-ACP (n-C18:0ACP) → acyl carrier protein + 1,2-dioctadecanoyl-sn-glycerol 3-phosphate | cytosol | 2.3.1.51 | WP_005789007.1 or HMPREF1056_RS04140 or HMPREF1056_RS07495 | -
AGPAT181: 1-octadec-7-enoyl-sn-glycerol 3-phosphate O-acyltransferase (n-C18:1) | 1-octadec-11-enoyl-sn-glycerol 3-phosphate + cis-octadec-11-enoyl-[acyl-carrier protein] (n-C18:1) → acyl carrier protein + 1,2-dioctadec-11-enoyl-sn-glycerol 3-phosphate | cytosol | 2.3.1.51 | WP_005789007.1 or HMPREF1056_RS04140 or HMPREF1056_RS07495 | -
DASYN181: CDP-diacylglycerol synthetase (n-C18:1) | CTP + H+ + 1,2-dioctadec-11-enoyl-sn-glycerol 3-phosphate → CDP-1,2-dioctadec-11-enoylglycerol + Diphosphate | cytosol | 2.7.7.41 | HMPREF1056_RS18200 or HMPREF1056_RS07490 or WP_005790388.1 or WP_005796208.1 | -
PGSA181: Phosphatidylglycerol synthase (n-C18:1) | CDP-1,2-dioctadec-11-enoylglycerol + Glycerol 3-phosphate → CMP + H+ + Phosphatidylglycerophosphate (dioctadec-11-enoyl, n-C18:1) | cytosol | 2.7.8.5 | HMPREF1056_RS07485 or WP_005790391.1 | -
PSSA181: Phosphatidylserine syntase (n-C18:1) | CDP-1,2-dioctadec-11-enoylglycerol + L-serine → CMP + H+ + phosphatidylserine (dioctadec-11-enoyl, n-C18:1) | cytosol | 2.7.8.8 | WP_005784737.1 or HMPREF1056_RS18545 | -
PSD181: Phosphatidylserine decarboxylase (n-C18:1) | H+ + phosphatidylserine (dioctadec-11-enoyl, n-C18:1) → CO2 + phosphatidylethanolamine (dioctadec-11-enoyl, n-C18:1) | cytosol | 4.1.1.65 | HMPREF1056_RS18540 | -
CHCOAL: 6-carboxyhexanoate-CoA ligase | ATP + CoA + Pimelate → AMP + Pimeloyl-CoA + Diphosphate | cytosol | 6.2.1.14 | - | -
DAGK120: diacylglycerol kinase (n-C12:0) | 1,2-Diacyl-sn-glycerol (didodecanoyl, n-C12:0) + ATP → ADP + H+ + 1,2-didodecanoyl-sn-glycerol 3-phosphate | cytosol | 2.7.1.107 | WP_005794207.1 or HMPREF1056_RS11120 | -
DAGK140: diacylglycerol kinase (n-C14:0) | 1,2-Diacyl-sn-glycerol (ditetradecanoyl, n-C14:0) + ATP → ADP + H+ + 1,2-ditetradecanoyl-sn-glycerol 3-phosphate | cytosol | 2.7.1.107 | HMPREF1056_RS11120 or WP_005794207.1 | -
DAGK141: diacylglycerol kinase (n-C14:1) | 1,2-Diacyl-sn-glycerol (ditetradec-7-enoyl, n-C14:1) + ATP → ADP + H+ + 1,2-ditetradec-7-enoyl-sn-glycerol 3-phosphate | cytosol | 2.7.1.107 | HMPREF1056_RS11120 or WP_005794207.1 | -
DAGK160: diacylglycerol kinase (n-C16:0) | 1,2-Diacyl-sn-glycerol (dihexadecanoyl, n-C16:0) + ATP → ADP + H+ + 1,2-dihexadecanoyl-sn-glycerol 3-phosphate | cytosol | 2.7.1.107 | WP_005794207.1 or HMPREF1056_RS11120 | -
DAGK161: diacylglycerol kinase (n-C16:1) | 1,2-Diacyl-sn-glycerol (dihexadec-9-enoyl, n-C16:1) + ATP → ADP + H+ + 1,2-dihexadec-9-enoyl-sn-glycerol 3-phosphate | cytosol | 2.7.1.107 | WP_005794207.1 or HMPREF1056_RS11120 | -
DAGK180: diacylglycerol kinase (n-C18:0) | 1,2-Diacyl-sn-glycerol (dioctadecanoyl, n-C18:0) + ATP → ADP + H+ + 1,2-dioctadecanoyl-sn-glycerol 3-phosphate | cytosol | 2.7.1.107 | HMPREF1056_RS11120 or WP_005794207.1 | -
DAGK181: diacylglycerol kinase (n-C18:1) | 1,2-Diacyl-sn-glycerol (dioctadec-11-enoyl, n-C18:1) + ATP → ADP + H+ + 1,2-dioctadec-11-enoyl-sn-glycerol 3-phosphate | cytosol | 2.7.1.107 | WP_005794207.1 or HMPREF1056_RS11120 | -
EPCTX: Ethanolamine-Phosphate Cytidylyltransferase | (2-Aminoethyl)phosphonate + CTP + H+ → CMP-2-aminoethylphosphonate + Diphosphate | cytosol | 2.7.7.14 | HMPREF1056_RS07030 | -
GLYCPCHOLAH: 2-Acyl-sn-glycero-3-phosphocholine acylhydrolase | 2-Acyl-Sn-Glycero-3-Phosphocholine + H2O → R total + sn-Glycero-3-phosphocholine + H+ | cytosol | - | WP_005798064.1 or WP_005798062.1 or WP_005794991.1 or WP_005794989.1 | -
LPCAH: 2-Lysophosphatidylcholine acylhydrolase | 2 H2O + Phosphatidylcholine ⇌ R total 2 position + R total + sn-Glycero-3-phosphocholine + 2 H+ | cytosol | - | WP_005794991.1 or WP_005794989.1 or WP_005798062.1 or WP_005798064.1 | -
LPEAAH: L-2-Lysophosphatidylethanolamine aldehydohydrolase | 2-Acyl-sn-glycero-3-phosphoethanolamine + H2O ⇌ R total + sn-Glycero-3-phosphoethanolamine | cytosol | - | WP_005794989.1 or WP_005794991.1 or WP_005798062.1 or WP_005798064.1 | -
GPDDA2: Glycerophosphodiester phosphodiesterase (Glycerophosphoethanolamine) | sn-Glycero-3-phosphoethanolamine + H2O → Ethanolamine + Glycerol 3-phosphate + H+ | cytosol | 3.1.4.46 | WP_005797396.1 or HMPREF1056_RS08395 or WP_005788251.1 or HMPREF1056_RS02070 | -
G3PCT: glycerol-3-phosphate cytidylyltransferase | CTP + Glycerol 3-phosphate + H+ → CDPglycerol + Diphosphate | cytosol | 2.7.7.39 | HMPREF1056_RS14560 | -
G3PD1: Glycerol-3-Phosphate Dehydrogenase (NAD) | Glycerol 3-phosphate + NAD+ ⇌ Dihydroxyacetone phosphate + H+ + NADH | cytosol | 1.1.1.94 | HMPREF1056_RS06160 or HMPREF1056_RS06160 | -
ALKP: Alkaline Phosphatase | Dihydroxyacetone phosphate + H2O → glycerone + phosphate | cytosol | 3.1.3.1 | HMPREF1056_RS19445 or WP_005785445.1 or WP_005784328.1 or HMPREF1056_RS16800 or HMPREF1056_RS13595 or WP_005794948.1 | -
GPOAT: Acyl-CoA:glycerone-phosphate O-acyltransferase | Acyl coenzyme A + Dihydroxyacetone phosphate ⇌ 1-acylglycerone 3-phosphate(2-) + CoA + H+ | cytosol | - | WP_005796420.1 or HMPREF1056_RS18940 | -
G3PD2: glycerol-3-phosphate dehydrogenase (NADP) | Glycerol 3-phosphate + NADP+ → Dihydroxyacetone phosphate + H+ + NADPH | cytosol | 1.1.1.94 | HMPREF1056_RS06160 or HMPREF1056_RS06160 | -
G3PD5: glycerol-3-phosphate dehydrogenase (ubiquinone-8) | Glycerol 3-phosphate + Ubiquinone-8 → Dihydroxyacetone phosphate + Ubiquinol-8 | cytosol | 1.1.99.5 | WP_005781396.1 | -
G3PD8i: glycerol 3 phosphate dehydrogenase FAD irreversible | FAD + Glycerol 3-phosphate → Dihydroxyacetone phosphate + FADH2 | cytosol | - | WP_005781396.1 | -
GPDDA1: Glycerophosphodiester Phosphodiesterase (Glycerophosphocholine) | sn-Glycero-3-phosphocholine + H2O → Choline + Glycerol 3-phosphate + H+ | cytosol | 3.1.4.2, 3.1.4.46 | WP_005788251.1 or HMPREF1056_RS08395 or WP_005797396.1 or HMPREF1056_RS02070 | -
CHOLDH: Choline dehydrogenase (NADP) | Choline + NADP+ ⇌ betaine aldehyde + H+ + NADPH | cytosol | - | WP_005793368.1 | -
GPDDA4: Glycerophosphodiester phosphodiesterase (Glycerophosphoglycerol) | Glycerophosphoglycerol + H2O → Glycerol 3-phosphate + Glycerol + H+ | cytosol | 3.1.4.46 | HMPREF1056_RS02070 or WP_005788251.1 or HMPREF1056_RS08395 or WP_005797396.1 | -
HMR_0634: Phosphatidylcholine:Sterol O-Acyltransferase | cholesterol + Phosphatidylcholine → lysophosphatidylcholine + cholesterol ester | cytosol | 2.3.1.43 | WP_005794650.1 or HMPREF1056_RS14285 or WP_005795147.1 | -
LPASE: Lysophospholipase | H2O + lysophosphatidylcholine → R total + sn-Glycero-3-phosphocholine + H+ | cytosol | - | WP_005798062.1 or WP_005798064.1 or WP_005794991.1 or WP_005794989.1 | -
LPCHOL23AM: Lysolecithin 2,3-acylmutase | 2-Acyl-Sn-Glycero-3-Phosphocholine ⇌ lysophosphatidylcholine | cytosol | - | HMPREF1056_RS05625 | -
IAHDGK: anteisoheptadecanoyl-Diacylglycerol kinase | 1,2-Dianteisoheptadecanoyl-sn-glycerol + ATP → ADP + H+ + 1,2-dianteisoheptadecanoyl-sn-glycerol 3-phosphate (14-methyl-hexadecanoyl, anteiso-C17) | cytosol | 2.7.1.107 | HMPREF1056_RS11120 or WP_005794207.1 | -
IAPDGK: anteisopentadecanoyl-Diacylglycerol kinase | 1,2-Dianteisopentadecanoyl-sn-glycerol + ATP → ADP + H+ + 1,2-dianteisopentadecanoyl-sn-glycerol 3-phosphate (12-methyl-tetradecanoyl, anteiso-C15) | cytosol | 2.7.1.107 | WP_005794207.1 or HMPREF1056_RS11120 | -
IHDGK: isoheptadecanoyl-Diacylglycerol kinase | 1,2-Diisoheptadecanoyl-sn-glycerol + ATP → ADP + H+ + 1,2-diisoheptadecanoyl-sn-glycerol 3-phosphate (15-methyl-hexadecanoyl, iso-C17) | cytosol | 2.7.1.107 | HMPREF1056_RS11120 or WP_005794207.1 | -
IHXDGK: isohexadecanoyl-Diacylglycerol kinase | 1,2-Diisohexadecanoyl-sn-glycerol + ATP → ADP + H+ + 1,2-diisohexadecanoyl-sn-glycerol 3-phosphate (14-methyl-pentadecanoyl, iso-C16) | cytosol | 2.7.1.107 | WP_005794207.1 or HMPREF1056_RS11120 | -
IPDGK: isopentadecanoyl-Diacylglycerol kinase | 1,2-Diisopentadecanoyl-sn-glycerol + ATP → ADP + H+ + 1,2-diisopentadecanoyl-sn-glycerol 3-phosphate (13-methyl-tetradecanoyl, iso-C15) | cytosol | 2.7.1.107 | WP_005794207.1 or HMPREF1056_RS11120 | -
ITDGK: isotetradecanoyl-Diacylglycerol kinase | 1,2-Diisotetradecanoyl-sn-glycerol + ATP → ADP + H+ + 1,2-diisotetradecanoyl-sn-glycerol 3-phosphate (12-methyl-tridecanoyl, iso-C14) | cytosol | 2.7.1.107 | HMPREF1056_RS11120 or WP_005794207.1 | -
MEAPCT: CTP:N-methylethanolamine-phosphate cytidylyltransferase | N-methylethanolaminium phosphate(1-) + CTP + H+ ⇌ CDP-N-methylethanolamine + Diphosphate | cytosol | - | WP_005791123.1 or HMPREF1056_RS05255 | -
SERPEAPH: Serine-phosphoethanolamine ethanolaminephosphohydrolase | H2O + Serine phosphoethanolamine ⇌ O-phosphonatoethanaminium(1-) + H+ + L-serine | cytosol | - | HMPREF1056_RS12900 | -
PETHCT: Phosphoethanolamine Cytidyltransferase | CTP + O-phosphonatoethanaminium(1-) + H+ → CDP-ethanolamine(1-) + Diphosphate | cytosol | 2.7.7.14 | HMPREF1056_RS07030 | -
AGLPET: Alkyl Acylglycerol Phosphoethanolamine Transferase | 1-alkyl 2-acylglycerol + CDP-ethanolamine(1-) + H+ → 1-alkyl 2-acylglycerol 3-phosphoethanolamine + CMP + H2O | cytosol | - | HMPREF1056_RS20185 or WP_005796732.1 | -